Pathway: ABC transporters - Paenibacillus sp. lzh-N1
KEGG pathway plzh02010
Organism: Paenibacillus sp. lzh-N1 (Prokaryotes > Bacteria > Bacilli > Paenibacillus)
The steps and any description are KEGG's general ones. This genome's genes are matched to them by orthology.
Only part of this genome's gene assignments is listed here.
Class: Environmental Information Processing > Membrane transport

[Interactions and regulation (reference wiring, genes placed by orthology)]
Sulfate/Thiosulfate is linked to cysT (relation type not given).
Orthophosphate is linked to the complex of pstA + pstC (relation type not given).
Orthophosphoric monoester is linked to the complex of phnE + C0638_11735 [phnD] (relation type not given).
Molybdate is linked to the complex of modB + modA (relation type not given).
L-Cystine is linked to C0638_22280 [tcyM] (relation type not given).
L-Arginine/L-Lysine/L-Histidine is linked to glnQ (relation type not given).
Melibiose/Raffinose/Isomaltotriose is linked to the complex of C0638_05820 [msmG] + C0638_05825 [msmF] (relation type not given).
Aldotetraouronic acid is linked to the complex of C0638_08955 [lplC] + C0638_04825 [lplA] group (C0638_04825 [lplA], C0638_08945 [lplA], C0638_16160 [lplA], C0638_17205 [lplA]) (relation type not given).
Oligopeptide is linked to the complex of C0638_16710 [oppF] + C0638_14945 [oppD] (relation type not given).
Nickel(2+) is linked to the complex of nikE + C0638_08615 [nikD] + nikA (relation type not given).
Chitobiose is linked to C0638_06025 [chiF] (relation type not given).
Adenosine/Inosine/Uridine is linked to the complex of C0638_00610 [nupC] + C0638_00620 [nupA] + C0638_00615 [nupB] (relation type not given).
Zinc cation/Manganese/Fe2+ is linked to the complex of C0638_01335 [troD] + C0638_01350 [troA] (relation type not given).
AI-2/D-Ribose/D-Xylose is linked to the complex of rbsC + C0638_19860 [rbsB] (relation type not given).
Biotin is linked to C0638_04200 [ecfT] (relation type not given).

[Genes]
modB (C0638_16025): molybdate ABC transporter permease subunit [K02018]
modA (C0638_15405): molybdate transport system substrate-binding protein [K02020]
modA (C0638_16020): molybdate transport system substrate-binding protein [K02020]
pstC (C0638_24845): phosphate transport system permease protein [K02037]
pstA (C0638_24840): phosphate transport system permease protein [K02038]
phnE (C0638_11720): phosphonate transport system permease protein [K02042]
phnE (C0638_11725): phosphonate transport system permease protein [K02042]
C0638_11735: phosphate/phosphite/phosphonate ABC transporter substrate-binding protein [K02044]
cysT (C0638_11705): sulfate/thiosulfate transport system permease protein [K02046]
ftsE (C0638_10460): cell division transport system ATP-binding protein [K09812]
C0638_05825: sugar ABC transporter permease [K10118]
C0638_05820: carbohydrate ABC transporter permease [K10119]
C0638_19860: ribose ABC transporter substrate-binding protein RbsB [K10439]
rbsC (C0638_19855): ribose transport system permease protein [K10440]
C0638_02335: sugar ABC transporter permease [K10547]
C0638_16710: ABC transporter ATP-binding protein [K10823]
nikE (C0638_08620): nickel transport system ATP-binding protein [K10824; EC 7.2.2.11]
C0638_01350: manganese transporter [K11707]
C0638_01335: metal ABC transporter permease [K11709]
C0638_14945: ABC transporter ATP-binding protein [K15583]
nikA (C0638_08600): nickel transport system substrate-binding protein [K15584]
C0638_08615: ABC transporter ATP-binding protein [K15587; EC 7.2.2.11]
cydC (C0638_11910): ATP-binding cassette, subfamily C, bacterial CydC [K16012]
cydD (C0638_11905): ATP-binding cassette, subfamily C, bacterial CydD [K16013]
C0638_04200: energy-coupling factor transporter transmembrane protein EcfT [K16785]
C0638_02585: multidrug ABC transporter permease [K16919]
C0638_22280: amino acid ABC transporter permease [K16959]
C0638_06025: sugar ABC transporter permease [K17245]
C0638_04825: ABC transporter substrate-binding protein [K17318]
C0638_08945: ABC transporter substrate-binding protein [K17318]
C0638_16160: DUF3502 domain-containing protein [K17318]
C0638_17205: sugar ABC transporter [K17318]
C0638_08955: carbohydrate ABC transporter permease [K17320]
C0638_18870: ABC transporter ATP-binding protein [K18889]
C0638_22805: ABC transporter ATP-binding protein [K18890]
C0638_19155: ABC-F type ribosomal protection protein [K19350]
glnQ (C0638_19715): arginine/lysine/histidine transport system ATP-binding protein [K23060; EC 7.4.2.1]
C0638_11700: sulfate ABC transporter substrate-binding protein [K23163]
C0638_00615: ABC transporter permease [K23535]
C0638_00610: sugar ABC transporter permease [K23536]
C0638_00620: ABC transporter ATP-binding protein [K23537]
